A KEGG organism pathway
Organism: Helicobacter pylori Puno120 (Prokaryotes > Bacteria > Campylobacterota > Helicobacter)
The steps and any description are KEGG's general ones. This genome's genes are matched to them by orthology.

Reactions:
Ammonia => L-Glutamine. ATP + L-Glutamate + Ammonia <=> ADP + Orthophosphate + L-Glutamine (R00253, EC 6.3.1.2). Catalysed by glutamine synthetase: HPPN120_02480.
L-Glutamine => Carbamoyl phosphate. 2 ATP + L-Glutamine + HCO3- + H2O <=> 2 ADP + Orthophosphate + L-Glutamate + Carbamoyl phosphate (R00575, EC 6.3.5.5). Catalysed by carbamoyl-phosphate synthase large subunit: carB (HPPN120_04525); carbamoyl-phosphate synthase small subunit: HPPN120_06060.
L-Arginine => L-Ornithine + Urea. L-Arginine + H2O <=> L-Ornithine + Urea (R00551, EC 3.5.3.1). Catalysed by arginase: HPPN120_07685.
L-Glutamate <=> Ammonia. L-Glutamate + NADP+ + H2O <=> 2-Oxoglutarate + Ammonia + NADPH + H+ (R00248, EC 1.4.1.4). Catalysed by glutamate dehydrogenase (NADP+): HPPN120_05200.
L-Glutamine => Ammonia. L-Glutamine + H2O <=> L-Glutamate + Ammonia (R00256, EC 6.3.5.5). Catalysed by carbamoyl-phosphate synthase large subunit: carB; carbamoyl-phosphate synthase small subunit: HPPN120_06060.
Urea => Ammonia + HCO3-. Urea + 2 H2O <=> HCO3- + 2 Ammonia (R13420, EC 3.5.1.5). Catalysed by urease subunit alpha: ureB (HPPN120_00360); urease subunit gamma/beta: HPPN120_00365.
2-Oxoglutarate => L-Glutamate. L-Aspartate + 2-Oxoglutarate <=> Oxaloacetate + L-Glutamate (R00355, EC 2.6.1.1). Catalysed by aspartate aminotransferase: HPPN120_03350.

This pathway is Arginine biosynthesis - Helicobacter pylori Puno120.
KEGG pathway hep00220
Class: Metabolism > Amino acid metabolism
